Phospholipid Biosynthesis CL(10:0/18:1(9Z)/10:0/18:1(9Z)) (SMP0560539)

Organism: Citrobacter freundii UCI 31
Category: Metabolite Pathway / Metabolic
Propagated by homology from SMP0001771

Description:
Phospholipids are membrane components in E. coli. The major phospholipids of E. coli are phosphatidylethanolamine, phosphatidylglycerol, and cardiolipin. All phospholipids contain sn-glycerol-3-phosphate esterified with fatty acids at the sn-1 and sn-2 positions. The reaction starts from a glycerone phosphate (dihydroxyacetone phosphate) produced in glycolysis. The glycerone phosphate is transformed into an sn-glycerol 3-phosphate (glycerol 3 phosphate) by NADPH-driven glycerol-3-phosphate dehydrogenase. sn-Glycerol 3-phosphate is transformed to a 1-acyl-sn-glycerol 3-phosphate (lysophosphatidic acid). This can be achieved by an sn-glycerol-3-phosphate acyltransferase that interacts either with a long-chain acyl-CoA or with an acyl-[acp]. The 1-acyl-sn-glycerol 3-phosphate is transformed into a 1,2-diacyl-sn-glycerol 3-phosphate (phosphatidic acid) through a 1-acylglycerol-3-phosphate O-acyltransferase. This compound is then converted into a CPD-diacylglycerol through a CTP phosphatidate cytididyltransferase. CPD-diacylglycerol can be transformed either into an L-1-phosphatidylserine or an L-1-phosphatidylglycerol-phosphate through a phosphatidylserine synthase or a phosphatidylglycerophosphate synthase, respectively. The L-1-phosphatidylserine transforms into L-1-phosphatidylethanolamine through a phosphatidylserine decarboxylase. On the other hand, L-1-phosphatidylglycerol-phosphate gets transformed into an L-1-phosphatidyl-glycerol through a phosphatidylglycerophosphatase. These 2 products combine to produce a cardiolipin and an ethanolamine. The L-1 phosphatidyl-glycerol can also interact with cardiolipin synthase resulting in a glycerol and a cardiolipin.